Transport in Nitratidesulfovibrio vulgaris str. Hildenborough
Subsystem of Desulfovibrio_11 (cgj-tang/MAMBO_MCMC_run), a genome-scale metabolic model of Nitratidesulfovibrio vulgaris str. Hildenborough. It holds 106 reactions and 99 genes.
The model file names no subsystems; reactions are grouped by the subsystem or pathway that their identifiers have in BiGG, VMH, KEGG or MetaCyc, so a group may be only a fragment of its pathway.

reaction | equation | compartment | EC | gene rule | PMID
rxn05561_c0: Transport of dicarboxylates extracellular | H+ [extracellular_0] + Fumarate [extracellular_0] ⇌ H+ [cytosol_0] + Fumarate [cytosol_0] | several | 2.A.56.-.- | (fig|882.5.peg.664) or (fig|882.5.peg.10) | -
rxn05625_c0: nitrite transport in via proton symport reversible | H+ [extracellular_0] + Nitrite [extracellular_0] ⇌ H+ [cytosol_0] + Nitrite [cytosol_0] | several | - | fig|882.5.peg.1337 | -
rxn05667_c0: Urea transport via facilitate diffusion | Urea [extracellular_0] ⇌ Urea [cytosol_0] | several | - | fig|882.5.peg.1090 | -
rxn10118_c0: hydrogenase (ubiquinone-8: 2 protons) | 2 H+ [cytosol_0] + H2 [cytosol_0] + Ubiquinone-8 [cytosol_0] → 2 H+ [extracellular_0] + Ubiquinol-8 [cytosol_0] | several | 1.18.99.1 | ((fig|882.5.peg.2284) and (fig|882.5.peg.2285)) or (unknown gene and (fig|882.5.peg.2976) and unknown genes | -
rxn05654_c0: Transport of succinate extracellular | Succinate [extracellular_0] + H+ [extracellular_0] ⇌ Succinate [cytosol_0] + H+ [cytosol_0] | several | 2.A.56.-.- | (fig|882.5.peg.664) or (fig|882.5.peg.10) | -
rxn10344_c0: Lead (Pb+2) ABC transporter | H2O [cytosol_0] + ATP [cytosol_0] + Pb [cytosol_0] → ADP [cytosol_0] + Phosphate [cytosol_0] + H+ [cytosol_0] + Pb [extracellular_0] | several | - | (fig|882.5.peg.2104) or (fig|882.5.peg.3024) | -
rxn05542_c0: oligopeptide transporting ATPase | H2O [cytosol_0] + ATP [cytosol_0] + L-alanylglycine [extracellular_0] → ADP [cytosol_0] + Phosphate [cytosol_0] + H+ [cytosol_0] + L-alanylglycine [cytosol_0] | several | 3.6.3.23, 3.A.1.5.- | ((fig|882.5.peg.2983) or (fig|882.5.peg.2984)) or (fig|882.5.peg.2160) or ((fig|882.5.peg.2334) or (fig|882.5.peg.162)) or (fig|882.5.peg.1897) | -
rxn05545_c0: Dipeptide transport via ABC system (ala-thr) | H2O [cytosol_0] + ATP [cytosol_0] + ala-L-Thr-L [extracellular_0] → ADP [cytosol_0] + Phosphate [cytosol_0] + H+ [cytosol_0] + ala-L-Thr-L [cytosol_0] | several | 3.A.1.5.- | ((fig|882.5.peg.2984) or (fig|882.5.peg.2983)) or (fig|882.5.peg.2160) or ((fig|882.5.peg.162) or (fig|882.5.peg.2334)) or (fig|882.5.peg.1897) | -
rxn11268_c0: phosphate ABC transporter permease protein | PPi [cytosol_0] + H+ [cytosol_0] → PPi [extracellular_0] + H+ [extracellular_0] | several | - | fig|882.5.peg.2087 | -
rxn05541_c0: Dipeptide transport via ABC system (ala-glu) | H2O [cytosol_0] + ATP [cytosol_0] + ala-L-glu-L [extracellular_0] → ADP [cytosol_0] + Phosphate [cytosol_0] + H+ [cytosol_0] + ala-L-glu-L [cytosol_0] | several | 3.A.1.5.- | ((fig|882.5.peg.2984) or (fig|882.5.peg.2983)) or (fig|882.5.peg.2160) or ((fig|882.5.peg.162) or (fig|882.5.peg.2334)) or (fig|882.5.peg.1897) | -
rxn05647_c0: salicin transport via PEP:Pyr PTS | Phosphoenolpyruvate [cytosol_0] + Salicin [extracellular_0] ⇌ Pyruvate [cytosol_0] + Salicin-6P [cytosol_0] | several | - | unknown genes and (fig|882.5.peg.775) and unknown gene | -
rxn05569_c0: D-glucosamine transport via PEP:Pyr PTS | Phosphoenolpyruvate [cytosol_0] + GLUM [extracellular_0] ⇌ Pyruvate [cytosol_0] + D-Glucosamine phosphate [cytosol_0] | several | - | unknown gene and (fig|882.5.peg.775) | -
rxn05560_c0: D-fructose transport via PEP:Pyr PTS | Phosphoenolpyruvate [cytosol_0] + D-Fructose [extracellular_0] ⇌ Pyruvate [cytosol_0] + D-fructose-1-phosphate [cytosol_0] | several | - | unknown gene and (fig|882.5.peg.775) and unknown genes | -
rxn05617_c0: mannitol transport via PEP:Pyr PTS | Phosphoenolpyruvate [cytosol_0] + D-Mannitol [extracellular_0] ⇌ Pyruvate [cytosol_0] + D-mannitol-1-phosphate [cytosol_0] | several | - | unknown genes and (fig|882.5.peg.775) and unknown gene | -
rxn05607_c0: maltose transport via PEP:Pyr PTS | Phosphoenolpyruvate [cytosol_0] + Maltose [extracellular_0] ⇌ Pyruvate [cytosol_0] + maltose-6-phosphate [cytosol_0] | several | - | unknown gene and (fig|882.5.peg.775) and unknown genes | -
rxn05655_c0: sucrose transport via PEP:Pyr PTS | Phosphoenolpyruvate [cytosol_0] + Sucrose [extracellular_0] ⇌ Pyruvate [cytosol_0] + 6-Phosphosucrose [cytosol_0] | several | - | unknown gene and (fig|882.5.peg.775) and unknown genes | -
rxn05567_c0: Galactitol transport via PEP:Pyr PTS | Phosphoenolpyruvate [cytosol_0] + Dulcose [extracellular_0] ⇌ Pyruvate [cytosol_0] + Galactitol 1-phosphate [cytosol_0] | several | - | (fig|882.5.peg.775) and unknown genes | -
rxn05485_c0: N-Acetyl-D-glucosamine transport via PEP:Pyr PTS | Phosphoenolpyruvate [cytosol_0] + N-Acetyl-D-glucosamine [extracellular_0] ⇌ Pyruvate [cytosol_0] + N-Acetyl-D-glucosamine 6-phosphate [cytosol_0] | several | - | (fig|882.5.peg.775) and unknown genes | -
rxn05501_c0: arbutin transport via PEP:Pyr PTS | Phosphoenolpyruvate [cytosol_0] + Ursin [extracellular_0] ⇌ Pyruvate [cytosol_0] + Arbutin-6P [cytosol_0] | several | - | unknown genes and (fig|882.5.peg.775) | -
rxn10184_c0: D-sorbitol transport via PEP:Pyr PTS | Phosphoenolpyruvate [cytosol_0] + Sorbitol [extracellular_0] ⇌ Pyruvate [cytosol_0] + Sorbitol 6-phosphate [cytosol_0] | several | - | (fig|882.5.peg.775) and unknown genes | -
rxn05610_c0: D-mannose transport via PEP:Pyr PTS | Phosphoenolpyruvate [cytosol_0] + D-Mannose [extracellular_0] ⇌ Pyruvate [cytosol_0] + D-mannose-6-phosphate [cytosol_0] | several | - | (fig|882.5.peg.777) or ((fig|882.5.peg.775) and unknown gene and ((fig|882.5.peg.1509) or (fig|882.5.peg.1508)) and unknown gene and (fig|882.5.peg.1509)) | -
rxn05226_c0: D glucose transport via PEP Pyr PTS | D-Glucose [extracellular_0] + Phosphoenolpyruvate [cytosol_0] ⇌ Pyruvate [cytosol_0] + D-glucose-6-phosphate [cytosol_0] | several | - | unknown genes and (fig|882.5.peg.775) and unknown gene | -
rxn02005_c0: trehalose transport via PEP:Pyr PTS | Phosphoenolpyruvate [cytosol_0] + TRHL [extracellular_0] ⇌ Pyruvate [cytosol_0] + Trehalose 6-phosphate [cytosol_0] | several | - | unknown genes and (fig|882.5.peg.775) | -
rxn05516_c0: Cadmium translocating P type ATPase | H2O [cytosol_0] + ATP [cytosol_0] + Cd2+ [cytosol_0] → ADP [cytosol_0] + Phosphate [cytosol_0] + H+ [cytosol_0] + Cd2+ [extracellular_0] | several | 3.6.3.3, 3.6.3.46, 3.A.3.-.- | (fig|882.5.peg.2104) or (fig|882.5.peg.3024) | -
rxn10147_c0: Cob(1)alamin transport via ABC system | H2O [cytosol_0] + ATP [cytosol_0] + Cbl [extracellular_0] → ADP [cytosol_0] + Phosphate [cytosol_0] + H+ [cytosol_0] + Cbl [cytosol_0] | several | 3.6.3.33 | unknown gene and (fig|882.5.peg.604) and (fig|882.5.peg.605) and (fig|882.5.peg.606) | -
rxn05158_c0: ATP phosphohydrolase glycerol 3 phosphate importing | H2O [cytosol_0] + ATP [cytosol_0] + Glycerol-3-phosphate [extracellular_0] → ADP [cytosol_0] + Phosphate [cytosol_0] + H+ [cytosol_0] + Glycerol-3-phosphate [cytosol_0] | several | 3.6.3.20, 7.6.2.j | (fig|882.5.peg.2866) or (fig|882.5.peg.2867) or (fig|882.5.peg.2868) | -
rxn05319_c0: H2Ot5 | H2O [cytosol_0] → H2O [extracellular_0] | several | - | unknown gene | -
rxn05161_c0: nonpolar amino acid transporting ATPase | H2O [cytosol_0] + ATP [cytosol_0] + L-Leucine [extracellular_0] → ADP [cytosol_0] + Phosphate [cytosol_0] + H+ [cytosol_0] + L-Leucine [cytosol_0] | several | 3.6.3.22 | ((fig|882.5.peg.525) or (fig|882.5.peg.2477) or (fig|882.5.peg.673)) or ((fig|882.5.peg.759) or (fig|882.5.peg.521) or (fig|882.5.peg.694) or (fig|882.5.peg.2481) or (fig|882.5.peg.669)) or ((fig|882.5.peg.2479) or (fig|882.5.peg.671) or (fig|882.5.peg.523)) or ((fig|882.5.peg.672) or (fig|882.5.peg.524) or (fig|882.5.peg.2478)) or ((fig|882.5.peg.2480) or (fig|882.5.peg.522) or (fig|882.5.peg.670)) | -
rxn05539_c0: oligopeptide transporting ATPase | H2O [cytosol_0] + ATP [cytosol_0] + Cys-Gly [extracellular_0] → ADP [cytosol_0] + Phosphate [cytosol_0] + H+ [cytosol_0] + Cys-Gly [cytosol_0] | several | 3.6.3.23, 3.A.1.5.- | ((fig|882.5.peg.2984) or (fig|882.5.peg.2983)) or (fig|882.5.peg.2160) or ((fig|882.5.peg.162) or (fig|882.5.peg.2334)) or (fig|882.5.peg.1897) | -
rxn05466_c0: Ammonia transport via diffusion | NH3 [extracellular_0] ⇌ NH3 [cytosol_0] | several | - | fig|882.5.peg.1151 | -
rxn05555_c0: iron (II) transport via ABC system | H2O [cytosol_0] + ATP [cytosol_0] + Fe2+ [extracellular_0] → ADP [cytosol_0] + Phosphate [cytosol_0] + H+ [cytosol_0] + Fe2+ [cytosol_0] | several | - | fig|882.5.peg.2330 | -
rxn05535_c0: oligopeptide transporting ATPase | H2O [cytosol_0] + ATP [cytosol_0] + Gly-Met [extracellular_0] → ADP [cytosol_0] + Phosphate [cytosol_0] + H+ [cytosol_0] + Gly-Met [cytosol_0] | several | 3.6.3.23, 3.A.1.5.- | ((fig|882.5.peg.2984) or (fig|882.5.peg.2983)) or (fig|882.5.peg.2160) or ((fig|882.5.peg.2334) or (fig|882.5.peg.162)) or (fig|882.5.peg.1897) | -
rxn05145_c0: phosphate transporting ATPase | H2O [cytosol_0] + ATP [cytosol_0] + Phosphate [extracellular_0] ⇌ ADP [cytosol_0] + 2 Phosphate [cytosol_0] + H+ [cytosol_0] | several | 3.6.3.27, 3.A.1.7.-, 7.3.2.1 | ((fig|882.5.peg.2411) or (fig|882.5.peg.2238)) and ((fig|882.5.peg.2408) or (fig|882.5.peg.2240)) and ((fig|882.5.peg.2410) or (fig|882.5.peg.2239)) and ((fig|882.5.peg.1022) or (fig|882.5.peg.2407)) | -
rxn10113_c0: cytochrome oxidase bo3 (ubiquinol-8: 2.5 protons) | 0.5 O2 [cytosol_0] + 2.5 H+ [cytosol_0] + Ubiquinol-8 [cytosol_0] → H2O [cytosol_0] + 2.5 H+ [extracellular_0] + Ubiquinone-8 [cytosol_0] | several | - | (fig|882.5.peg.2975) and (fig|882.5.peg.2976) | -
rxn05150_c0: zinc transport via ABC system | H2O [cytosol_0] + ATP [cytosol_0] + Zn2+ [extracellular_0] → ADP [cytosol_0] + Phosphate [cytosol_0] + Zn2+ [cytosol_0] + H+ [cytosol_0] | several | 3.A.1.15.-, 7.2.2.s | (fig|882.5.peg.1254) and unknown genes | -
rxn10162_c0: Hexadecanoate transport via proton symport | H+ [extracellular_0] + Palmitate [extracellular_0] ⇌ H+ [cytosol_0] + Palmitate [cytosol_0] | several | - | (fig|882.5.peg.2804) or (fig|882.5.peg.1426) or (fig|882.5.peg.1178) | -
rxn05533_c0: oligopeptide transporting ATPase | H2O [cytosol_0] + ATP [cytosol_0] + ala-L-asp-L [extracellular_0] → ADP [cytosol_0] + Phosphate [cytosol_0] + H+ [cytosol_0] + ala-L-asp-L [cytosol_0] | several | 3.6.3.23, 3.A.1.5.- | ((fig|882.5.peg.2983) or (fig|882.5.peg.2984)) or (fig|882.5.peg.2160) or ((fig|882.5.peg.2334) or (fig|882.5.peg.162)) or (fig|882.5.peg.1897) | -
rxn10124_c0: NADH dehydrogenase (demethylmenaquinone-8 & 2.8 protons) | NADH [cytosol_0] + 3.8 H+ [cytosol_0] + 2-Demethylmenaquinone 8 [cytosol_0] ⇌ NAD [cytosol_0] + 2.8 H+ [extracellular_0] + 2-Demethylmenaquinol 8 [cytosol_0] | several | 1.6.5.3 | fig|882.5.peg.2919 | -
rxn12850_c0: Gly-Phe ABC transporters | H2O [cytosol_0] + ATP [cytosol_0] + Gly-Phe [extracellular_0] → ADP [cytosol_0] + Phosphate [cytosol_0] + H+ [cytosol_0] + Gly-Phe [cytosol_0] | several | 3.A.1.5.- | ((fig|882.5.peg.2984) or (fig|882.5.peg.2983)) or (fig|882.5.peg.2160) or ((fig|882.5.peg.2334) or (fig|882.5.peg.162)) or (fig|882.5.peg.1897) | -
rxn05175_c0: spermidine transport via ABC system | H2O [cytosol_0] + ATP [cytosol_0] + Spermidine [extracellular_0] → ADP [cytosol_0] + Phosphate [cytosol_0] + H+ [cytosol_0] + Spermidine [cytosol_0] | several | 3.6.3.31 | unknown genes and (fig|882.5.peg.97) and unknown gene | -
rxn10180_c0: Pantothenate sodium symporter | PAN [extracellular_0] + Na+ [extracellular_0] ⇌ PAN [cytosol_0] + Na+ [cytosol_0] | several | - | fig|882.5.peg.87 | -
rxn10114_c0: formate dehydrogenase (quinone-8: 2 protons) | Formate [cytosol_0] + 3 H+ [cytosol_0] + Ubiquinone-8 [cytosol_0] → CO2 [cytosol_0] + 2 H+ [extracellular_0] + Ubiquinol-8 [cytosol_0] | several | 1.2.2.1 | unknown genes and ((fig|882.5.peg.2544) or (fig|882.5.peg.552) or (fig|882.5.peg.2242)) and unknown gene and (fig|882.5.peg.2543) | -
rxn05193_c0: Butyro-betaine ABC transport | H2O [cytosol_0] + ATP [cytosol_0] + Butyro-betaine [extracellular_0] → ADP [cytosol_0] + Phosphate [cytosol_0] + H+ [cytosol_0] + Butyro-betaine [cytosol_0] | several | - | unknown genes and (fig|882.5.peg.2082) | -
rxn12848_c0: Gly-Cys ABC transporters | H2O [cytosol_0] + ATP [cytosol_0] + Gly-Cys [extracellular_0] → ADP [cytosol_0] + Phosphate [cytosol_0] + H+ [cytosol_0] + Gly-Cys [cytosol_0] | several | 3.A.1.5.- | ((fig|882.5.peg.2984) or (fig|882.5.peg.2983)) or (fig|882.5.peg.2160) or ((fig|882.5.peg.162) or (fig|882.5.peg.2334)) or (fig|882.5.peg.1897) | -
rxn05163_c0: putrescine transport via ABC system | H2O [cytosol_0] + ATP [cytosol_0] + Putrescine [extracellular_0] → ADP [cytosol_0] + Phosphate [cytosol_0] + H+ [cytosol_0] + Putrescine [cytosol_0] | several | 3.6.3.31 | unknown genes and (fig|882.5.peg.97) and unknown genes | -
rxn10122_c0: NADH dehydrogenase (ubiquinone-8 & 3.5 protons) | NADH [cytosol_0] + 4.5 H+ [cytosol_0] + Ubiquinone-8 [cytosol_0] ⇌ NAD [cytosol_0] + 3.5 H+ [extracellular_0] + Ubiquinol-8 [cytosol_0] | several | 1.6.5.3 | fig|882.5.peg.2919 | -
rxn05547_c0: oligopeptide transporting ATPase | H2O [cytosol_0] + ATP [cytosol_0] + Gly-Gln [extracellular_0] → ADP [cytosol_0] + Phosphate [cytosol_0] + H+ [cytosol_0] + Gly-Gln [cytosol_0] | several | 3.6.3.23, 3.A.1.5.- | ((fig|882.5.peg.2983) or (fig|882.5.peg.2984)) or (fig|882.5.peg.2160) or ((fig|882.5.peg.2334) or (fig|882.5.peg.162)) or (fig|882.5.peg.1897) | -
rxn05515_c0: ATP phosphohydrolase vitamin B12 importing | H2O [cytosol_0] + ATP [cytosol_0] + Vitamin B12r [extracellular_0] → ADP [cytosol_0] + Phosphate [cytosol_0] + H+ [cytosol_0] + Vitamin B12r [cytosol_0] | several | 3.6.3.33 | (fig|882.5.peg.604) and (fig|882.5.peg.606) and (fig|882.5.peg.605) | -
rxn05152_c0: ATP phosphohydrolase polar amino acid importing | H2O [cytosol_0] + ATP [cytosol_0] + L-Aspartate [extracellular_0] → ADP [cytosol_0] + Phosphate [cytosol_0] + L-Aspartate [cytosol_0] + H+ [cytosol_0] | several | 3.6.3.21 | unknown genes and (fig|882.5.peg.2120) | -
rxn10168_c0: K importing ATPase | H2O [cytosol_0] + ATP [cytosol_0] + K+ [extracellular_0] → ADP [cytosol_0] + Phosphate [cytosol_0] + H+ [cytosol_0] + K+ [cytosol_0] | several | 3.6.3.10, 3.6.3.12, 7.2.2.d | (fig|882.5.peg.3031) or (fig|882.5.peg.3032) | -
rxn05602_c0: L-lactate reversible transport via proton symport | H+ [extracellular_0] + L-Lactate [extracellular_0] ⇌ H+ [cytosol_0] + L-Lactate [cytosol_0] | several | - | (fig|882.5.peg.2989) or (fig|882.5.peg.2428) or (fig|882.5.peg.2744) or (fig|882.5.peg.1922) or (fig|882.5.peg.2069) or (fig|882.5.peg.2220) | -
rxn05146_c0: ATP phosphohydrolase polar amino acid importing | H2O [cytosol_0] + ATP [cytosol_0] + L-Glutamate [extracellular_0] → ADP [cytosol_0] + Phosphate [cytosol_0] + L-Glutamate [cytosol_0] + H+ [cytosol_0] | several | 3.6.3.21 | (fig|882.5.peg.2120) and unknown genes | -
rxn05181_c0: Glycine betaine transport via ABC system | H2O [cytosol_0] + ATP [cytosol_0] + BET [extracellular_0] → ADP [cytosol_0] + Phosphate [cytosol_0] + H+ [cytosol_0] + BET [cytosol_0] | several | 3.A.1.12.- | unknown gene and (fig|882.5.peg.2082) and unknown gene | -
rxn05312_c0: Inorganic phosphate transporter | Phosphate [cytosol_0] + H+ [cytosol_0] → Phosphate [extracellular_0] + H+ [extracellular_0] | several | 2.A.20.-.- | fig|882.5.peg.2087 | -
rxn05663_c0: L-tryptophan transport in via proton symport | L-Tryptophan [extracellular_0] + H+ [extracellular_0] ⇌ L-Tryptophan [cytosol_0] + H+ [cytosol_0] | several | 2.A.3.1.- | (fig|882.5.peg.2998) or (fig|882.5.peg.2004) | -
rxn12851_c0: Gly-Try ABC transporters | H2O [cytosol_0] + ATP [cytosol_0] + Gly-Tyr [extracellular_0] → ADP [cytosol_0] + Phosphate [cytosol_0] + H+ [cytosol_0] + Gly-Tyr [cytosol_0] | several | 3.A.1.5.- | ((fig|882.5.peg.2983) or (fig|882.5.peg.2984)) or (fig|882.5.peg.2160) or ((fig|882.5.peg.2334) or (fig|882.5.peg.162)) or (fig|882.5.peg.1897) | -
rxn05195_c0: ATP phosphohydrolase ferric ion transporting | H2O [cytosol_0] + ATP [cytosol_0] + fe3 [extracellular_0] → ADP [cytosol_0] + Phosphate [cytosol_0] + H+ [cytosol_0] + fe3 [cytosol_0] | several | 3.6.3.30, 7.2.2.e | unknown gene | -
rxn05209_c0: Proton sodium antiport | H+ [cytosol_0] + Na+ [extracellular_0] ⇌ H+ [extracellular_0] + Na+ [cytosol_0] | several | - | ((fig|882.5.peg.2819) or (fig|882.5.peg.358)) and unknown gene | -
rxn10163_c0: Tetradecanoate transport via proton symport | H+ [extracellular_0] + Myristic acid [extracellular_0] ⇌ H+ [cytosol_0] + Myristic acid [cytosol_0] | several | - | (fig|882.5.peg.2804) or (fig|882.5.peg.1426) or (fig|882.5.peg.1178) | -
rxn10474_c0: cobalt transport in/out via permease (no H+) | Co2+ [cytosol_0] ⇌ Co2+ [extracellular_0] | several | - | (fig|882.5.peg.2341) or (fig|882.5.peg.2202) | -
rxn05504_c0: arsenobetaine transport in via ABC system | H2O [cytosol_0] + ATP [cytosol_0] + ARSENOBETAINE [extracellular_0] → ADP [cytosol_0] + Phosphate [cytosol_0] + H+ [cytosol_0] + ARSENOBETAINE [cytosol_0] | several | - | unknown genes and (fig|882.5.peg.2082) | -
rxn10473_c0: chlorideion transport out via diffusion | Cl- [cytosol_0] ⇌ Cl- [extracellular_0] | several | - | fig|882.5.peg.429 | -
rxn10343_c0: Mercury (Hg+2) ABC transporter | H2O [cytosol_0] + ATP [cytosol_0] + Hg2+ [cytosol_0] → ADP [cytosol_0] + Phosphate [cytosol_0] + H+ [cytosol_0] + Hg2+ [extracellular_0] | several | - | (fig|882.5.peg.3024) or (fig|882.5.peg.2104) | -
rxn05544_c0: oligopeptide transporting ATPase | H2O [cytosol_0] + ATP [cytosol_0] + Ala-Leu [extracellular_0] → ADP [cytosol_0] + Phosphate [cytosol_0] + H+ [cytosol_0] + Ala-Leu [cytosol_0] | several | 3.6.3.23, 3.A.1.5.- | ((fig|882.5.peg.2983) or (fig|882.5.peg.2984)) or (fig|882.5.peg.2160) or ((fig|882.5.peg.2334) or (fig|882.5.peg.162)) or (fig|882.5.peg.1897) | -
rxn05537_c0: oligopeptide transporting ATPase | H2O [cytosol_0] + ATP [cytosol_0] + gly-asp-L [extracellular_0] → ADP [cytosol_0] + Phosphate [cytosol_0] + H+ [cytosol_0] + gly-asp-L [cytosol_0] | several | 3.6.3.23 | ((fig|882.5.peg.2984) or (fig|882.5.peg.2983)) or (fig|882.5.peg.2160) or ((fig|882.5.peg.2334) or (fig|882.5.peg.162)) or (fig|882.5.peg.1897) | -
rxn05627_c0: nitrate transport in via proton symport | H+ [extracellular_0] + Nitrate [extracellular_0] ⇌ H+ [cytosol_0] + Nitrate [cytosol_0] | several | - | fig|882.5.peg.1337 | -
rxn10120_c0: Nitrate reductase (Ubiquinol-8) | 2 H+ [cytosol_0] + Nitrate [cytosol_0] + Ubiquinol-8 [cytosol_0] → H2O [cytosol_0] + 2 H+ [extracellular_0] + Nitrite [cytosol_0] + Ubiquinone-8 [cytosol_0] | several | 1.7.99.4 | unknown gene and (fig|882.5.peg.1019) and unknown genes | -
rxn05313_c0: phosphate transport inout via three Na symporter | Phosphate [extracellular_0] + 3 Na+ [extracellular_0] ⇌ Phosphate [cytosol_0] + 3 Na+ [cytosol_0] | several | 2.A.58.-.- | fig|882.5.peg.918 | -
rxn10117_c0: Hydrogenase (Demethylmenaquinone-8: 2 protons) | 2 H+ [cytosol_0] + H2 [cytosol_0] + 2-Demethylmenaquinone 8 [cytosol_0] → 2 H+ [extracellular_0] + 2-Demethylmenaquinol 8 [cytosol_0] | several | 1.18.99.1 | (fig|882.5.peg.2285) and (fig|882.5.peg.2284) | -
rxn05201_c0: Hypoxanthine ion-coupled transport | H+ [extracellular_0] + HYXN [extracellular_0] ⇌ H+ [cytosol_0] + HYXN [cytosol_0] | several | - | fig|882.5.peg.1925 | -
rxn05192_c0: Crotono-betaine ABC transport | H2O [cytosol_0] + ATP [cytosol_0] + crotonobetaine [extracellular_0] → ADP [cytosol_0] + Phosphate [cytosol_0] + H+ [cytosol_0] + crotonobetaine [cytosol_0] | several | - | unknown genes and (fig|882.5.peg.2082) | -
rxn05538_c0: Dipeptide transport via ABC system (gly-pro-L) | H2O [cytosol_0] + ATP [cytosol_0] + gly-pro-L [extracellular_0] → ADP [cytosol_0] + Phosphate [cytosol_0] + H+ [cytosol_0] + gly-pro-L [cytosol_0] | several | 3.A.1.5.- | ((fig|882.5.peg.2984) or (fig|882.5.peg.2983)) or (fig|882.5.peg.2160) or ((fig|882.5.peg.162) or (fig|882.5.peg.2334)) or (fig|882.5.peg.1897) | -
rxn05651_c0: sulfate transport in via proton symport | Sulfate [extracellular_0] + H+ [extracellular_0] ⇌ Sulfate [cytosol_0] + H+ [cytosol_0] | several | 2.A.53.-.- | (fig|882.5.peg.53) or (fig|882.5.peg.266) | -
rxn05470_c0: glycolate transport via proton symport reversible | H+ [extracellular_0] + Glycolate [extracellular_0] ⇌ H+ [cytosol_0] + Glycolate [cytosol_0] | several | - | fig|882.5.peg.2744 | -
rxn10043_c0: cytochrome-c oxidase (H+/e- = 2) | 0.5 O2 [cytosol_0] + 6 H+ [cytosol_0] + 2 Cytochrome c2+ [cytosol_0] ⇌ H2O [cytosol_0] + 4 H+ [extracellular_0] + 2 Cytochrome c3+ [cytosol_0] | several | 1.9.3.1 | (fig|882.5.peg.1662) and (fig|882.5.peg.1665) and (fig|882.5.peg.1664) and unknown gene | -
rxn12849_c0: Gly-Leu ABC transporters | H2O [cytosol_0] + ATP [cytosol_0] + Gly-Leu [extracellular_0] → ADP [cytosol_0] + Phosphate [cytosol_0] + H+ [cytosol_0] + Gly-Leu [cytosol_0] | several | 3.A.1.5.- | ((fig|882.5.peg.2984) or (fig|882.5.peg.2983)) or (fig|882.5.peg.2160) or ((fig|882.5.peg.162) or (fig|882.5.peg.2334)) or (fig|882.5.peg.1897) | -
rxn05179_c0: nonpolar amino acid transporting ATPase | H2O [cytosol_0] + ATP [cytosol_0] + L-Isoleucine [extracellular_0] → ADP [cytosol_0] + Phosphate [cytosol_0] + H+ [cytosol_0] + L-Isoleucine [cytosol_0] | several | 3.6.3.22 | ((fig|882.5.peg.525) or (fig|882.5.peg.2477) or (fig|882.5.peg.673)) or ((fig|882.5.peg.2481) or (fig|882.5.peg.694) or (fig|882.5.peg.669) or (fig|882.5.peg.759) or (fig|882.5.peg.521)) or ((fig|882.5.peg.523) or (fig|882.5.peg.671) or (fig|882.5.peg.2479)) or ((fig|882.5.peg.524) or (fig|882.5.peg.2478) or (fig|882.5.peg.672)) or ((fig|882.5.peg.2480) or (fig|882.5.peg.522) or (fig|882.5.peg.670)) | -
rxn05223_c0: Biotin ABC transporter | H2O [cytosol_0] + ATP [cytosol_0] + BIOT [extracellular_0] → ADP [cytosol_0] + Phosphate [cytosol_0] + H+ [cytosol_0] + BIOT [cytosol_0] | several | - | fig|882.5.peg.2610 | -
rxn05596_c0: potassium transport out via proton antiport | H+ [extracellular_0] + K+ [cytosol_0] ⇌ H+ [cytosol_0] + K+ [extracellular_0] | several | 2.A.37.-.- | (fig|882.5.peg.390) or (fig|882.5.peg.389) | -
rxn05468_c0: O2 transport via diffusion | O2 [extracellular_0] ⇌ O2 [cytosol_0] | several | - | unknown gene | -
rxn05187_c0: Vitamin ABC transport | H2O [cytosol_0] + ATP [cytosol_0] + Vitamin B12 [extracellular_0] → ADP [cytosol_0] + Phosphate [cytosol_0] + H+ [cytosol_0] + Vitamin B12 [cytosol_0] | several | - | (fig|882.5.peg.604) and (fig|882.5.peg.605) and (fig|882.5.peg.606) | -
rxn05534_c0: Dipeptide transport via ABC system (gly-glu) | H2O [cytosol_0] + ATP [cytosol_0] + gly-glu-L [extracellular_0] → ADP [cytosol_0] + Phosphate [cytosol_0] + H+ [cytosol_0] + gly-glu-L [cytosol_0] | several | - | ((fig|882.5.peg.2983) or (fig|882.5.peg.2984)) or (fig|882.5.peg.2160) or ((fig|882.5.peg.162) or (fig|882.5.peg.2334)) or (fig|882.5.peg.1897) | -
rxn05540_c0: oligopeptide transporting ATPase | H2O [cytosol_0] + ATP [cytosol_0] + Ala-Gln [extracellular_0] → ADP [cytosol_0] + Phosphate [cytosol_0] + H+ [cytosol_0] + Ala-Gln [cytosol_0] | several | 3.6.3.23, 3.A.1.5.- | ((fig|882.5.peg.2983) or (fig|882.5.peg.2984)) or (fig|882.5.peg.2160) or ((fig|882.5.peg.2334) or (fig|882.5.peg.162)) or (fig|882.5.peg.1897) | -
rxn05197_c0: Uracil permease | H+ [extracellular_0] + Uracil [extracellular_0] ⇌ H+ [cytosol_0] + Uracil [cytosol_0] | several | 2.A.40.-.- | fig|882.5.peg.964 | -
rxn05155_c0: ATP phosphohydrolase polar amino acid importing | H2O [cytosol_0] + ATP [cytosol_0] + L-Glutamine [extracellular_0] → ADP [cytosol_0] + Phosphate [cytosol_0] + L-Glutamine [cytosol_0] + H+ [cytosol_0] | several | 3.6.3.21, 7.4.2.1 | (fig|882.5.peg.106) and unknown gene and ((fig|882.5.peg.1156) or (fig|882.5.peg.2119)) | -
rxn05536_c0: Dipeptide transport via ABC system (met-ala) | H2O [cytosol_0] + ATP [cytosol_0] + met-L-ala-L [extracellular_0] → ADP [cytosol_0] + Phosphate [cytosol_0] + H+ [cytosol_0] + met-L-ala-L [cytosol_0] | several | 3.A.1.5.- | ((fig|882.5.peg.2984) or (fig|882.5.peg.2983)) or (fig|882.5.peg.2160) or ((fig|882.5.peg.2334) or (fig|882.5.peg.162)) or (fig|882.5.peg.1897) | -
rxn05168_c0: nonpolar amino acid transporting ATPase | H2O [cytosol_0] + ATP [cytosol_0] + L-Valine [extracellular_0] → ADP [cytosol_0] + Phosphate [cytosol_0] + H+ [cytosol_0] + L-Valine [cytosol_0] | several | 3.6.3.22 | ((fig|882.5.peg.673) or (fig|882.5.peg.2477) or (fig|882.5.peg.525)) or ((fig|882.5.peg.759) or (fig|882.5.peg.521) or (fig|882.5.peg.2481) or (fig|882.5.peg.694) or (fig|882.5.peg.669)) or ((fig|882.5.peg.2479) or (fig|882.5.peg.671) or (fig|882.5.peg.523)) or ((fig|882.5.peg.672) or (fig|882.5.peg.524) or (fig|882.5.peg.2478)) or ((fig|882.5.peg.522) or (fig|882.5.peg.2480) or (fig|882.5.peg.670)) | -
rxn05546_c0: Dipeptide transport via ABC system (gly-asn) | H2O [cytosol_0] + ATP [cytosol_0] + gly-asn-L [extracellular_0] → ADP [cytosol_0] + Phosphate [cytosol_0] + H+ [cytosol_0] + gly-asn-L [cytosol_0] | several | 3.A.1.5.- | ((fig|882.5.peg.2983) or (fig|882.5.peg.2984)) or (fig|882.5.peg.2160) or ((fig|882.5.peg.2334) or (fig|882.5.peg.162)) or (fig|882.5.peg.1897) | -
rxn10161_c0: Octadecanoate transport via proton symport | H+ [extracellular_0] + ocdca [extracellular_0] ⇌ H+ [cytosol_0] + ocdca [cytosol_0] | several | - | (fig|882.5.peg.1426) or (fig|882.5.peg.1178) or (fig|882.5.peg.2804) | -
rxn05206_c0: Potassium uptake | K+ [extracellular_0] ⇌ K+ [cytosol_0] | several | 1.A.1.-.- | fig|882.5.peg.1422 | -
rxn05543_c0: oligopeptide transporting ATPase | H2O [cytosol_0] + ATP [cytosol_0] + Ala-His [extracellular_0] → ADP [cytosol_0] + Phosphate [cytosol_0] + H+ [cytosol_0] + Ala-His [cytosol_0] | several | 3.6.3.23, 3.A.1.5.- | ((fig|882.5.peg.2983) or (fig|882.5.peg.2984)) or (fig|882.5.peg.2160) or ((fig|882.5.peg.2334) or (fig|882.5.peg.162)) or (fig|882.5.peg.1897) | -
rxn05305_c0: L lysine transport out via proton antiport reversible | L-Lysine [cytosol_0] + H+ [extracellular_0] ⇌ L-Lysine [extracellular_0] + H+ [cytosol_0] | several | - | fig|882.5.peg.558 | -
rxn05467_c0: CO2 transporter via diffusion | CO2 [extracellular_0] ⇌ CO2 [cytosol_0] | several | - | unknown gene | -
rxn05722_c0: Trimetaphosphate transport in via proton symport | H+ [extracellular_0] + Thiamine phosphate [extracellular_0] → H+ [cytosol_0] + Thiamine phosphate [cytosol_0] | several | - | unknown gene | -
rxn05618_c0: manganese transport in via proton symport | Mn2+ [extracellular_0] + H+ [extracellular_0] → Mn2+ [cytosol_0] + H+ [cytosol_0] | several | 2.A.55.-.- | unknown gene | -
rxn05514_c0: calcium transport in/out via proton antiporter | Ca2+ [extracellular_0] + H+ [cytosol_0] → Ca2+ [cytosol_0] + H+ [extracellular_0] | several | 2.A.19.-.- | unknown gene | -
rxn05255_c0: folate transport via proton simport | H+ [extracellular_0] + Folate [extracellular_0] → H+ [cytosol_0] + Folate [cytosol_0] | several | - | unknown gene | -
rxn05148_c0: Heme transport via ABC system | H2O [cytosol_0] + ATP [cytosol_0] + Heme [extracellular_0] → ADP [cytosol_0] + Phosphate [cytosol_0] + Heme [cytosol_0] + H+ [cytosol_0] | several | - | unknown gene | -
rxn12664_c0: Menaquinone transport | Menaquinone 7 [extracellular_0] → Menaquinone 7 [cytosol_0] | several | - | unknown gene | -
rxn10481_c0: Copper transport via ABC system | H2O [cytosol_0] + ATP [cytosol_0] + Cu2+ [extracellular_0] → ADP [cytosol_0] + Phosphate [cytosol_0] + Cu2+ [cytosol_0] + H+ [cytosol_0] | several | - | (fig|882.5.peg.3024) or (fig|882.5.peg.2104) | -
rxn05528_c0: Copper transporting ATPase | H2O [cytosol_0] + ATP [cytosol_0] + Cu2+ [cytosol_0] → ADP [cytosol_0] + Phosphate [cytosol_0] + Cu2+ [extracellular_0] + H+ [cytosol_0] | several | 3.6.3.-, 3.6.3.4, 3.A.3.-.- | (fig|882.5.peg.2104) or (fig|882.5.peg.3024) | -
rxn10123_c0: NADH dehydrogenase (menaquinone-8 & 2 protons) | NADH [cytosol_0] + 3 H+ [cytosol_0] + Menaquinone 8 [cytosol_0] → NAD [cytosol_0] + 2 H+ [extracellular_0] + Menaquinol 8 [cytosol_0] | several | 1.6.5.3 | fig|882.5.peg.2919 | -
rxn10806_c0: cytochrome oxidase bd (menaquinol-8: 2 protons) | 0.5 O2 [cytosol_0] + 2 H+ [cytosol_0] + Menaquinol 8 [cytosol_0] → H2O [cytosol_0] + 2 H+ [extracellular_0] + Menaquinone 8 [cytosol_0] | several | - | (fig|882.5.peg.2976) or (fig|882.5.peg.2975) | -
rxn10119_c0: Hydrogenase (menaquinone8: 2 protons) | 2 H+ [cytosol_0] + H2 [cytosol_0] + Menaquinone 8 [cytosol_0] → 2 H+ [extracellular_0] + Menaquinol 8 [cytosol_0] | several | 1.18.99.1 | (fig|882.5.peg.2284) and (fig|882.5.peg.2285) | -
rxn10571_c0: Mg2 importing ATPase | H2O [cytosol_0] + ATP [cytosol_0] + Mg [extracellular_0] → ADP [cytosol_0] + Phosphate [cytosol_0] + H+ [cytosol_0] + Mg [cytosol_0] | several | 3.6.3.2, 7.2.2.m | unknown gene | -
rxn05616_c0: magnesium transport in/out via permease (no H+) | Mg [cytosol_0] ⇌ Mg [extracellular_0] | several | 1.A.35.-.- | (fig|882.5.peg.2341) or (fig|882.5.peg.2202) | -

Genes: fig|882.5.peg.664, fig|882.5.peg.10, fig|882.5.peg.1337, fig|882.5.peg.1090, fig|882.5.peg.2284, fig|882.5.peg.2285, fig|882.5.peg.2976, fig|882.5.peg.2104, fig|882.5.peg.3024, fig|882.5.peg.2983, fig|882.5.peg.2984, fig|882.5.peg.2160, fig|882.5.peg.2334, fig|882.5.peg.162, fig|882.5.peg.1897, fig|882.5.peg.2087, fig|882.5.peg.775, fig|882.5.peg.604, fig|882.5.peg.605, fig|882.5.peg.606, fig|882.5.peg.2866, fig|882.5.peg.2867, fig|882.5.peg.2868, fig|882.5.peg.525, fig|882.5.peg.2477, fig|882.5.peg.673, fig|882.5.peg.759, fig|882.5.peg.521, fig|882.5.peg.694, fig|882.5.peg.2481, fig|882.5.peg.669, fig|882.5.peg.2479, fig|882.5.peg.671, fig|882.5.peg.523, fig|882.5.peg.672, fig|882.5.peg.524, fig|882.5.peg.2478, fig|882.5.peg.2480, fig|882.5.peg.522, fig|882.5.peg.670, fig|882.5.peg.1151, fig|882.5.peg.2330, fig|882.5.peg.2411, fig|882.5.peg.2238, fig|882.5.peg.2408, fig|882.5.peg.2240, fig|882.5.peg.2410, fig|882.5.peg.2239, fig|882.5.peg.1022, fig|882.5.peg.2407, fig|882.5.peg.2975, fig|882.5.peg.1254, fig|882.5.peg.2804, fig|882.5.peg.1426, fig|882.5.peg.1178, fig|882.5.peg.2919, fig|882.5.peg.97, fig|882.5.peg.87, fig|882.5.peg.2544, fig|882.5.peg.552, fig|882.5.peg.2242, fig|882.5.peg.2543, fig|882.5.peg.2082, fig|882.5.peg.2120, fig|882.5.peg.3031, fig|882.5.peg.3032, fig|882.5.peg.777, fig|882.5.peg.1509, fig|882.5.peg.1508, fig|882.5.peg.2989, fig|882.5.peg.2428, fig|882.5.peg.2744, fig|882.5.peg.1922, fig|882.5.peg.2069, fig|882.5.peg.2220, fig|882.5.peg.2998, fig|882.5.peg.2004, fig|882.5.peg.2819, fig|882.5.peg.358, fig|882.5.peg.2341, fig|882.5.peg.2202, fig|882.5.peg.1019, fig|882.5.peg.429, fig|882.5.peg.918, fig|882.5.peg.1925, fig|882.5.peg.53, fig|882.5.peg.266, fig|882.5.peg.1662, fig|882.5.peg.1665, fig|882.5.peg.1664, fig|882.5.peg.2610, fig|882.5.peg.390, fig|882.5.peg.389, fig|882.5.peg.964, fig|882.5.peg.106, fig|882.5.peg.1156, fig|882.5.peg.2119, fig|882.5.peg.1422, fig|882.5.peg.558